A KEGG organism pathway
Organism: Erythrobacter litoralis HTCC2594 (Prokaryotes > Bacteria > Alphaproteobacteria > Erythrobacter)
The steps and any description are KEGG's general ones. This genome's genes are matched to them by orthology.

Reaction sequence 1:
1) L-Serine <=> O-Acetyl-L-serine. L-Serine + Acetyl-CoA <=> O-Acetyl-L-serine + CoA (R00586, EC 2.3.1.30). Catalysed by serine O-acetyltransferase: ELI_08835.
2) O-Acetyl-L-serine + Hydrogen sulfide => L-Cysteine. O-Acetyl-L-serine + Hydrogen sulfide <=> L-Cysteine + Acetate (R00897, EC 2.5.1.47). Catalysed by cysteine synthase: ELI_05900, ELI_01730.

Reaction sequence 2 (genes listed for only part of it):
1) L-Aspartate => 4-Phospho-L-aspartate. ATP + L-Aspartate <=> ADP + 4-Phospho-L-aspartate (R00480, EC 2.7.2.4). Catalysed by aspartate kinase: ELI_14545.
2) 4-Phospho-L-aspartate => L-Aspartate 4-semialdehyde. L-Aspartate 4-semialdehyde + Orthophosphate + NADP+ <=> 4-Phospho-L-aspartate + NADPH + H+ (R02291, EC 1.2.1.11). Catalysed by aspartate-semialdehyde dehydrogenase: ELI_07430.
3) L-Aspartate 4-semialdehyde <=> L-Homoserine. L-Homoserine + NAD+ <=> L-Aspartate 4-semialdehyde + NADH + H+ (R01773, EC 1.1.1.3). Catalysed by homoserine dehydrogenase: ELI_13775. Alternatively: L-Homoserine + NADP+ <=> L-Aspartate 4-semialdehyde + NADPH + H+ (R01775, EC 1.1.1.3). Catalysed by homoserine dehydrogenase: ELI_13775.
4) L-Homoserine <=> O-Succinyl-L-homoserine. Succinyl-CoA + L-Homoserine <=> CoA + O-Succinyl-L-homoserine (R01777, EC 2.3.1.46). Catalysed by homoserine O-acetyltransferase/O-succinyltransferase: ELI_11410.
5) O-Succinyl-L-homoserine => L-Cystathionine. Reaction R03260. No gene is listed for this step.
6) From the product of step 3: L-Homoserine => O-Phospho-L-homoserine. Reaction R01771. No gene is listed for this step.
7) O-Phospho-L-homoserine => L-Cystathionine. Reaction R13363. No gene is listed for this step.
8) L-Cystathionine => L-Homocysteine. L-Cystathionine + H2O <=> L-Homocysteine + Ammonia + Pyruvate (R01286, EC 4.4.1.13). Catalysed by cysteine-S-conjugate beta-lyase: ELI_01900.
9) L-Homocysteine => L-Methionine. 5-Methyltetrahydrofolate + L-Homocysteine <=> Tetrahydrofolate + L-Methionine (R00946, EC 2.1.1.13). Catalysed by 5-methyltetrahydrofolate--homocysteine methyltransferase: ELI_10090, ELI_10080.

Reaction sequence 3 (genes listed for only part of it):
1) L-Methionine => S-Adenosyl-L-methionine. Orthophosphate + Diphosphate + S-Adenosyl-L-methionine <=> ATP + L-Methionine + H2O (R00177, EC 2.5.1.6). Catalysed by S-adenosylmethionine synthetase: ELI_14285.
2) S-Adenosyl-L-methionine => S-Adenosyl-L-homocysteine. Reaction R04858. No gene is listed for this step.
3) S-Adenosyl-L-homocysteine => L-Homocysteine. S-Adenosyl-L-homocysteine + H2O <=> Adenosine + L-Homocysteine (R00192, EC 3.13.2.1). Catalysed by adenosylhomocysteinase: ELI_05040.
4) L-Serine + L-Homocysteine => L-Cystathionine. Reaction R01290. No gene is listed for this step.

Further reactions:
5'-Methylthioadenosine => S-Methyl-5-thio-D-ribose 1-phosphate. 5'-Methylthioadenosine + Orthophosphate <=> Adenine + S-Methyl-5-thio-D-ribose 1-phosphate (R01402, EC 2.4.2.28). Catalysed by 5'-methylthioadenosine phosphorylase: ELI_01490; purine-nucleoside/S-methyl-5'-thioadenosine phosphorylase / adenosine deaminase: ELI_13630.
4-Methylthio-2-oxobutanoic acid => L-Methionine. 4-Methylthio-2-oxobutanoic acid + L-Glutamate <=> L-Methionine + 2-Oxoglutarate (R07396, EC 2.6.1.57). Catalysed by aromatic-amino-acid transaminase: ELI_00130.
L-Methionine => Methanethiol. L-Methionine + H2O <=> Methanethiol + Ammonia + 2-Oxobutanoate (R00654, EC 4.4.1.11). Catalysed by methionine-gamma-lyase: ELI_09475.
L-Homoserine => O-Acetyl-L-homoserine. Acetyl-CoA + L-Homoserine <=> CoA + O-Acetyl-L-homoserine (R01776, EC 2.3.1.31). Catalysed by homoserine O-acetyltransferase/O-succinyltransferase: ELI_11410.
2-Oxobutanoate <=> (S)-2-Aminobutanoate. (S)-2-Aminobutanoate + 2-Oxoglutarate <=> 2-Oxobutanoate + L-Glutamate (R10991, EC 2.6.1.42). Catalysed by branched-chain amino acid aminotransferase: ELI_08370, ELI_06190.
(S)-2-Aminobutanoate => gamma-L-Glutamyl-L-2-aminobutyrate. ATP + L-Glutamate + (S)-2-Aminobutanoate <=> ADP + Orthophosphate + gamma-L-Glutamyl-L-2-aminobutyrate (R10993, EC 6.3.2.2). Catalysed by glutamate---cysteine ligase: ELI_02915.
gamma-L-Glutamyl-L-2-aminobutyrate => Ophthalmate. ATP + gamma-L-Glutamyl-L-2-aminobutyrate + Glycine <=> ADP + Orthophosphate + Ophthalmate (R10994, EC 6.3.2.3). Catalysed by glutathione synthase: ELI_05990.
O-Succinyl-L-homoserine => L-Homocysteine. O-Succinyl-L-homoserine + Hydrogen sulfide <=> L-Homocysteine + Succinate (R01288, EC 2.5.1.-). Catalysed by O-succinylhomoserine sulfhydrylase: ELI_08290.
L-Cysteine <=> Pyruvate. L-Cysteine + H2O <=> Hydrogen sulfide + Pyruvate + Ammonia (R00782, EC 4.4.1.13). Catalysed by cysteine-S-conjugate beta-lyase: ELI_01900.
Mercaptopyruvate => Pyruvate. Mercaptopyruvate + Thioredoxin <=> Hydrogen sulfide + Pyruvate + Thioredoxin disulfide (R03105, EC 2.8.1.2). Catalysed by thiosulfate/3-mercaptopyruvate sulfurtransferase: ELI_01905.
L-Cystine => Thiocysteine. L-Cystine + H2O <=> Pyruvate + Ammonia + Thiocysteine (R02408, EC 4.4.1.13). Catalysed by cysteine-S-conjugate beta-lyase: ELI_01900.
O-Phospho-L-serine <=> 3-Phosphonooxypyruvate. O-Phospho-L-serine + 2-Oxoglutarate <=> 3-Phosphonooxypyruvate + L-Glutamate (R04173, EC 2.6.1.52). Catalysed by phosphoserine aminotransferase: ELI_01955.
3-Phosphonooxypyruvate <=> 3-Phospho-D-glycerate. 3-Phospho-D-glycerate + NAD+ <=> 3-Phosphonooxypyruvate + NADH + H+ (R01513, EC 1.1.1.95). Catalysed by D-3-phosphoglycerate dehydrogenase / 2-oxoglutarate reductase: ELI_01970.
O-Phospho-L-serine => L-Cysteine. O-Phospho-L-serine + Hydrogen sulfide <=> L-Cysteine + Orthophosphate (R07274, EC 2.5.1.47). Catalysed by cysteine synthase: ELI_05900, ELI_01730.
L-Methionine S-oxide => L-Methionine. L-Methionine + Thioredoxin disulfide + H2O <=> L-Methionine S-oxide + Thioredoxin (R02025, EC 1.8.4.14). Catalysed by L-methionine (R)-S-oxide reductase: ELI_13080.
(2R)-3-Sulfolactate <=> 3-Sulfopyruvate. (2R)-3-Sulfolactate + NAD+ <=> 3-Sulfopyruvate + NADH + H+ (R07136, EC 1.1.1.37). Catalysed by malate dehydrogenase: ELI_07980.

Name of this pathway: Cysteine and methionine metabolism - Erythrobacter litoralis HTCC2594
KEGG pathway eli00270
Class: Metabolism > Amino acid metabolism

Modules complete in this genome:
Cysteine biosynthesis, serine => cysteine (M00021)
